One subsystem of Path2Models BMID000000142310, a genome-scale metabolic model of Roseburia intestinalis XB6B4: 13 reactions and 12 genes.
The model assigns no subsystems; reactions are grouped by the KEGG pathway of their KEGG reaction, so a group may be only a fragment of its pathway. Arrows are two-way because the pipeline did not curate directions.

1. L-Aspartate-4-semialdehyde:NADP+ oxidoreductase (phosphorylating), EC 1.2.1.11
   H(+) + 4-phosphonato-L-aspartic acid(2-) + NADPH <-> L-aspartate 4-semialdehyde + NADP(+) + phosphate  (intracellular)
   Genes: RO1_12980

2. L-Homoserine:NAD+ oxidoreductase, EC 1.1.1.3
   H(+) + NADH(2-) + L-aspartate 4-semialdehyde <-> L-homoserine zwitterion + NAD(+)  (intracellular)
   Genes: RO1_16460

3. L-homoserine:NADP+ oxidoreductase, EC 1.1.1.3
   H(+) + L-aspartate 4-semialdehyde + NADPH <-> L-homoserine zwitterion + NADP(+)  (intracellular)
   Genes: RO1_16460

4. 2,3,4,5-Tetrahydrodipicolinate:NADP+ oxidoreductase, EC 1.3.1.26
   H(+) + NADPH + (S)-2,3-dihydrodipicolinate <-> (S)-2,3,4,5-tetrahydrodipicolinate(2-) + NADP(+)  (intracellular)
   Genes: RO1_05560

5. LL-2,6-diaminoheptanedioate:2-oxoglutarate aminotransferase, EC 2.6.1.83
   H(+) + H2O + (S)-2,3,4,5-tetrahydrodipicolinate(2-) + L-glutamate <-> 2-oxoglutarate + (2S,6S)-2,6-diaminopimelic acid dizwitterion  (intracellular)
   Genes: RO1_22920

6. LL-2,6-Diaminoheptanedioate 2-epimerase, EC 5.1.1.7
   (2S,6S)-2,6-diaminopimelic acid dizwitterion <-> meso-2,6-diaminopimelic acid dizwitterion  (intracellular)
   Genes: RO1_07670 or RO1_11620

7. meso-2,6-diaminoheptanedioate carboxy-lyase (L-lysine-forming), EC 4.1.1.20
   H(+) + meso-2,6-diaminopimelic acid dizwitterion <-> CO(2) + L-lysinium(1+)  (intracellular)
   Genes: RO1_03930

8. UDP-N-acetylmuramoyl-L-alanyl-D-glutamate:(L)-meso-2,6-diaminoheptanedioate gamma-ligase (ADP-forming), EC 6.3.2.13
   H(+) + UDP-N-acetylmuramoyl-L-alanyl-D-gamma-glutamyl-meso-2,6-diaminoheptanedioate(4-) + ADP + phosphate <-> ATP + meso-2,6-diaminopimelic acid dizwitterion + UDP-N-acetylmuramoyl-L-alanyl-D-glutamate(4-)  (intracellular)
   Genes: RO1_39360

9. N-Succinyl-L-2,6-diaminoheptanedioate:2-oxoglutarate amino-transferase, EC 2.6.1.17
   L-2-succinylamino-6-oxoheptanedioate(3-) + L-glutamate <-> N-(3-carboxylatopropionyl)-LL-2,6-diaminopimelate(2-) + 2-oxoglutarate  (intracellular)
   Genes: RO1_06360

10. 2,3,4,5-Tetrahydrodipicolinate:NAD+ oxidoreductase, EC 1.3.1.26
   H(+) + NADH(2-) + (S)-2,3-dihydrodipicolinate <-> (S)-2,3,4,5-tetrahydrodipicolinate(2-) + NAD(+)  (intracellular)
   Genes: RO1_05560

11. L-aspartate-4-semialdehyde hydro-lyase [adding pyruvate and cyclizing; (2S,4S)-4-hydroxy-2,3,4,5-tetrahydrodipicolinate-forming], EC 4.3.3.-, 4.3.3.7
   pyruvate + L-aspartate 4-semialdehyde <-> H(+) + H2O + (4S)-4-hydroxy-2,3,4,5-tetrahydro-(2S)-dipicolinate  (intracellular)
   Genes: RO1_05550

12. UDP-N-acetylmuramoyl-L-alanyl-D-glutamyl-meso-2,6-diaminoheptanedioate:D-alanyl-D-alanine ligase(ADP-forming), EC 6.3.2.10, 6.3.2.15
   H(+) + UDP-N-acetylmuramoyl-L-alanyl-D-glutamyl-6-carboxy-L-lysyl-D-alanyl-D-alanine + ADP + phosphate <-> UDP-N-acetylmuramoyl-L-alanyl-D-gamma-glutamyl-meso-2,6-diaminoheptanedioate(4-) + ATP + D-alanyl-D-alanine  (intracellular)
   Genes: RO1_38170

13. 2-Hydroxybutane-1,2,4-tricarboxylate hydro-lyase, EC 4.2.1.114, 4.2.1.36, 4.2.1.79
   H2O + but-1-ene-1,2,4-tricarboxylate <-> (2R)-homocitrate  (intracellular)
   Genes: RO1_31860

Genes: RO1_12980, RO1_16460, RO1_22920, RO1_38170, RO1_05550, RO1_05560, RO1_06360, RO1_07670, RO1_11620, RO1_03930, RO1_39360, RO1_31860

Subsystem: Lysine biosynthesis